Fatty acid degradation in Mycobacterium tuberculosis (strain ATCC 35801 / TMC 107 / Erdman)
Subsystem of Path2Models BMID000000142448, a genome-scale metabolic model of Mycobacterium tuberculosis (strain ATCC 35801 / TMC 107 / Erdman). It holds 25 reactions and 42 genes.
The model assigns no subsystems; reactions are grouped by the KEGG pathway of their KEGG reaction, so a group may be only a fragment of its pathway. Arrows are two-way because the pipeline did not curate directions.

reaction | equation | compartment | EC | gene rule | PMID
MNXR2899_i: (S)-3-Hydroxybutanoyl-CoA:NAD+ oxidoreductase | H(+) + NADH(2-) + acetoacetyl-CoA(4-) <=> (S)-3-hydroxybutanoyl-CoA(4-) + NAD(+) | intracellular | 1.1.1.157, 1.1.1.211, 1.1.1.35 | ERDMAN_0952 or ERDMAN_0513 or ERDMAN_1884 | -
MNXR1863_i: (S)-3-Hydroxybutanoyl-CoA hydro-lyase | H2O + crotonoyl-CoA(4-) <=> (S)-3-hydroxybutanoyl-CoA(4-) | intracellular | 4.2.1.-, 4.2.1.116, 4.2.1.17, 4.2.1.55 | ERDMAN_0249 or ERDMAN_0501 or ERDMAN_0696 or ERDMAN_0744 or ERDMAN_0746 or ERDMAN_0952 or ERDMAN_1000 or ERDMAN_1078 or ERDMAN_1194 or ERDMAN_1195 or ERDMAN_1278 or ERDMAN_1279 or ERDMAN_1639 or ERDMAN_2132 or ERDMAN_2733 or ERDMAN_2941 or ERDMAN_3104 or ERDMAN_3326 or ERDMAN_3695 or ERDMAN_3696 or ERDMAN_3855 or ERDMAN_3895 or ERDMAN_4139 | -
MNXR6494_i: (S)-3-Hydroxybutanoyl-CoA 3-epimerase | (R)-3-hydroxybutanoyl-CoA(4-) <=> (S)-3-hydroxybutanoyl-CoA(4-) | intracellular | 5.1.2.3 | ERDMAN_0952 | -
MNXR2901_i: (S)-hydroxyhexanoyl-CoA:NAD+ oxidoreductase | H(+) + NADH(2-) + 3-oxohexanoyl-CoA <=> (S)-3-hydroxyhexanoyl-CoA + NAD(+) | intracellular | 1.1.1.211, 1.1.1.35 | ERDMAN_0952 | -
MNXR1866_i: (S)-Hydroxyhexanoyl-CoA hydro-lyase | H2O + trans-hex-2-enoyl-CoA <=> (S)-3-hydroxyhexanoyl-CoA | intracellular | 4.2.1.-, 4.2.1.17, 4.2.1.74 | ERDMAN_0249 or ERDMAN_0501 or ERDMAN_0696 or ERDMAN_0744 or ERDMAN_0746 or ERDMAN_0952 or ERDMAN_1000 or ERDMAN_1078 or ERDMAN_1194 or ERDMAN_1195 or ERDMAN_1278 or ERDMAN_1279 or ERDMAN_1639 or ERDMAN_2132 or ERDMAN_2733 or ERDMAN_2941 or ERDMAN_3104 or ERDMAN_3326 or ERDMAN_3695 or ERDMAN_3696 or ERDMAN_3855 or ERDMAN_3895 or ERDMAN_4139 | -
MNXR2902_i: (S)-hydroxyoctanoyl-CoA:NAD+ oxidoreductase | H(+) + NADH(2-) + 3-oxooctanoyl-CoA <=> (S)-3-hydroxyoctanoyl-CoA + NAD(+) | intracellular | 1.1.1.211, 1.1.1.35 | ERDMAN_0952 | -
MNXR1867_i: (S)-Hydroxyoctanoyl-CoA hydro-lyase | H2O + trans-oct-2-enoyl-CoA <=> (S)-3-hydroxyoctanoyl-CoA | intracellular | 4.2.1.17, 4.2.1.74 | ERDMAN_0249 or ERDMAN_0501 or ERDMAN_0696 or ERDMAN_0744 or ERDMAN_0746 or ERDMAN_0952 or ERDMAN_1000 or ERDMAN_1078 or ERDMAN_1194 or ERDMAN_1195 or ERDMAN_1278 or ERDMAN_1279 or ERDMAN_1639 or ERDMAN_2132 or ERDMAN_2733 or ERDMAN_2941 or ERDMAN_3104 or ERDMAN_3326 or ERDMAN_3695 or ERDMAN_3696 or ERDMAN_3855 or ERDMAN_3895 or ERDMAN_4139 | -
MNXR2903_i: (S)-hydroxydecanoyl-CoA:NAD+ oxidoreductase | H(+) + NADH(2-) + 3-oxodecanoyl-CoA <=> (S)-3-hydroxydecanoyl-CoA + NAD(+) | intracellular | 1.1.1.211, 1.1.1.35 | ERDMAN_0952 | -
MNXR1868_i: (S)-Hydroxydecanoyl-CoA hydro-lyase | H2O + trans-dec-2-enoyl-CoA <=> (S)-3-hydroxydecanoyl-CoA | intracellular | 4.2.1.17, 4.2.1.74 | ERDMAN_0249 or ERDMAN_0501 or ERDMAN_0696 or ERDMAN_0744 or ERDMAN_0746 or ERDMAN_0952 or ERDMAN_1000 or ERDMAN_1078 or ERDMAN_1194 or ERDMAN_1195 or ERDMAN_1278 or ERDMAN_1279 or ERDMAN_1639 or ERDMAN_2132 or ERDMAN_2733 or ERDMAN_2941 or ERDMAN_3104 or ERDMAN_3326 or ERDMAN_3695 or ERDMAN_3696 or ERDMAN_3855 or ERDMAN_3895 or ERDMAN_4139 | -
MNXR2904_i: (S)-3-hydroxydodecanoyl-CoA:NAD+ oxidoreductase | H(+) + NADH(2-) + 3-oxolauroyl-CoA <=> (S)-3-hydroxylauroyl-CoA + NAD(+) | intracellular | 1.1.1.211, 1.1.1.35 | ERDMAN_0952 | -
MNXR1869_i: (S)-3-Hydroxydodecanoyl-CoA hydro-lyase | H2O + trans-dodec-2-enoyl-CoA(4-) <=> (S)-3-hydroxylauroyl-CoA | intracellular | 4.2.1.17, 4.2.1.74 | ERDMAN_0249 or ERDMAN_0501 or ERDMAN_0696 or ERDMAN_0744 or ERDMAN_0746 or ERDMAN_0952 or ERDMAN_1000 or ERDMAN_1078 or ERDMAN_1194 or ERDMAN_1195 or ERDMAN_1278 or ERDMAN_1279 or ERDMAN_1639 or ERDMAN_2132 or ERDMAN_2733 or ERDMAN_2941 or ERDMAN_3104 or ERDMAN_3326 or ERDMAN_3695 or ERDMAN_3696 or ERDMAN_3855 or ERDMAN_3895 or ERDMAN_4139 | -
MNXR5765_i: primary_alcohol:NAD+ oxidoreductase | H(+) + NADH(2-) + aldehyde <=> NAD(+) + a primary alcohol | intracellular | 1.1.1.1, 1.1.1.71 | ERDMAN_0843 or ERDMAN_2053 or ERDMAN_3377 | -
MNXR59350_i: Alkane,reduced-rubredoxin:oxygen 1-oxidoreductase | A + dioxygen + a reduced rubredoxin <=> H2O + an oxidized rubredoxin + a primary alcohol | intracellular | 1.14.15.3 | ERDMAN_3566 | -
MNXR59243_i: Fatty acid,reduced rubredoxin:oxygen oxidoreductase (omega-hydroxylating) | H2O + an oxidized rubredoxin + omega-hydroxy fatty acid <=> dioxygen + a reduced rubredoxin + fatty acid anion | intracellular | 1.14.15.3 | ERDMAN_3566 | -
MNXR59244_i: Fatty acid,reduced-flavoprotein:oxygen oxidoreductase (omega-hydroxylating) | H2O + an oxidized flavoprotein + omega-hydroxy fatty acid <=> a reduced flavoprotein + dioxygen + fatty acid anion | intracellular | 1.14.15.3 | ERDMAN_3566 | -
MNXR2905_i: (S)-3-Hydroxytetradecanoyl-CoA:NAD+ oxidoreductase | H(+) + NADH(2-) + 3-oxotetradecanoyl-CoA <=> (S)-3-hydroxytetradecanoyl-CoA + NAD(+) | intracellular | 1.1.1.211, 1.1.1.35 | ERDMAN_0952 | -
MNXR1870_i: (S)-3-Hydroxytetradecanoyl-CoA hydro-lyase | H2O + trans-tetradec-2-enoyl-CoA <=> (S)-3-hydroxytetradecanoyl-CoA | intracellular | 4.2.1.17, 4.2.1.74 | ERDMAN_0249 or ERDMAN_0501 or ERDMAN_0696 or ERDMAN_0744 or ERDMAN_0746 or ERDMAN_0952 or ERDMAN_1000 or ERDMAN_1078 or ERDMAN_1194 or ERDMAN_1195 or ERDMAN_1278 or ERDMAN_1279 or ERDMAN_1639 or ERDMAN_2132 or ERDMAN_2733 or ERDMAN_2941 or ERDMAN_3104 or ERDMAN_3326 or ERDMAN_3695 or ERDMAN_3696 or ERDMAN_3855 or ERDMAN_3895 or ERDMAN_4139 | -
MNXR2906_i: (S)-3-Hydroxyhexadecanoyl-CoA:NAD+ oxidoreductase | H(+) + NADH(2-) + 3-oxopalmitoyl-CoA(4-) <=> NAD(+) + (S)-3-hydroxypalmitoyl-CoA | intracellular | 1.1.1.211, 1.1.1.35 | ERDMAN_0952 | -
MNXR1871_i: (S)-3-Hydroxyhexadecanoyl-CoA hydro-lyase | H2O + (E)-hexadec-2-enoyl-CoA <=> (S)-3-hydroxypalmitoyl-CoA | intracellular | 4.2.1.17, 4.2.1.74 | ERDMAN_0249 or ERDMAN_0501 or ERDMAN_0696 or ERDMAN_0744 or ERDMAN_0746 or ERDMAN_0952 or ERDMAN_1000 or ERDMAN_1078 or ERDMAN_1194 or ERDMAN_1195 or ERDMAN_1278 or ERDMAN_1279 or ERDMAN_1639 or ERDMAN_2132 or ERDMAN_2733 or ERDMAN_2941 or ERDMAN_3104 or ERDMAN_3326 or ERDMAN_3695 or ERDMAN_3696 or ERDMAN_3855 or ERDMAN_3895 or ERDMAN_4139 | -
MNXR59248_i: Long-chain-fatty-acid:[acyl-carrier-protein] ligase (AMP-forming) | ATP + oleate + holo-[acyl-carrier protein] <=> diphosphate(3-) + AMP + acyl-[acyl-carrier protein] | intracellular | 6.2.1.20 | ERDMAN_1505 | -
MNXR2003_i: Palmitate:CoA ligase (AMP-forming) | diphosphate(3-) + AMP + palmitoyl-CoA <=> palmitate + CoA + ATP | intracellular | 6.2.1.12, 6.2.1.3 | ERDMAN_2404 | -
MNXR41664_i: cis,cis-3,6-Dodecadienoyl-CoA delta3-cis-delta2-trans-isomerase | trans,cis-Lauro-2,6-dienoyl-CoA <=> cis,cis-3,6-Dodecadienoyl-CoA | intracellular | 5.3.3.8 | ERDMAN_0952 | -
MNXR343_i: butanoyl-CoA:acetyl-CoA C-butanoyltransferase | CoA + 3-oxohexanoyl-CoA <=> acetyl-CoA(4-) + butanoyl-CoA | intracellular | 2.3.1.155, 2.3.1.16, 2.3.1.9 | ERDMAN_0272 or ERDMAN_0951 or ERDMAN_1011 or ERDMAN_1199 or ERDMAN_1272 or ERDMAN_1483 or ERDMAN_2059 or ERDMAN_3863 or ERDMAN_3891 or ERDMAN_3901 | -
MNXR341_i: Acetyl-CoA:acetyl-CoA C-acetyltransferase | CoA + acetoacetyl-CoA(4-) <=> 2 acetyl-CoA(4-) | intracellular | 2.3.1.16, 2.3.1.9 | ERDMAN_0272 or ERDMAN_0951 or ERDMAN_1011 or ERDMAN_1199 or ERDMAN_1272 or ERDMAN_1483 or ERDMAN_2059 or ERDMAN_3863 or ERDMAN_3891 or ERDMAN_3901 | -
MNXR55598_i: Glutaryl-CoA:(acceptor) 2,3-oxidoreductase (decarboxylating) | H(+) + CO(2) + crotonoyl-CoA(4-) + FADH2 <=> 2 H(+) + glutaryl-CoA(5-) + FAD | intracellular | 1.3.8.6, 1.3.99.7 | ERDMAN_0441 | -